One subsystem of L_lactis_3A (DriesClose/Validation-PaRMMoSaHN), a genome-scale metabolic model of an organism or community that the file does not name: 19 reactions and 8 genes.

- H+ + NADH + Menaquinone 7 -> NAD + mql7 in the cytosol. quinone reductase (EC 7.1.1.2, 1.6.5.3), encoded by EABAIN_00225 or EABAIN_01915.
- H+ + NADH + Q -> NAD + QH2 in the cytosol. NADH:ubiquinone oxidoreductase (EC 7.1.1.2, 1.6.5.3), encoded by EABAIN_01915 or EABAIN_04430 or EABAIN_04435.
- 5 H+ [cytosol] + NADH [cytosol] + Ubiquinone-8 [cytosol] <-> NAD [cytosol] + 4 H+ [extracellular space] + Ubiquinol-8 [cytosol]. NADH dehydrogenase (ubiquinone-8 & 3 protons) (periplasm) (EC 7.1.1.2, 1.6.5.3), encoded by EABAIN_01915.
- H+ + NADH + Ubiquinone-8 -> NAD + Ubiquinol-8 in the cytosol. dihydronicotinamide adenine dinucleotide-coenzyme Q reductase (EC 7.1.1.2, 1.6.5.3), encoded by EABAIN_01915.
- H+ + NADH + Ubiquinone-6 -> NAD + Ubiquinol-6 in the cytosol. Complex I dehydrogenase (EC 7.1.1.2, 1.6.5.3), encoded by EABAIN_01915.
- 5 H+ [cytosol] + NADH [cytosol] + Menaquinone 7 [cytosol] -> NAD [cytosol] + 4 H+ [extracellular space] + mql7 [cytosol]. NADH dehydrogenase (menaquinone-7 & 4 protons) (EC 7.1.1.2, 1.6.5.3), encoded by EABAIN_01915.
- 5 H+ [cytosol] + NADH [cytosol] + methylmenaquinone 7 [cytosol] <-> NAD [cytosol] + 4 H+ [extracellular space] + methymenaquinol 7 [cytosol]. NADH dehydrogenase (methylmenaquinone-7 & 4 protons) (EC 7.1.1.2, 1.6.5.3), encoded by EABAIN_01915.
- Fumarate + Menaquinol 8 -> Succinate + Menaquinone 8 in the cytosol. fumarate reductase (EC 1.3.5.1), encoded by (EABAIN_02060 or EABAIN_06650 or EABAIN_06655) and EABAIN_06000.
- Succinate + Ubiquinone-8 -> Fumarate + Ubiquinol-8 in the cytosol. fumarate reductase complex (i.e. FRD, involved in anaerobic respiration, repressed in aerobic respiration) (EC 1.3.5.1), no gene assigned.
- Fumarate + 2-Demethylmenaquinol 8 -> Succinate + 2-Demethylmenaquinone 8 in the cytosol. fumarate reductase (EC 1.3.5.1), encoded by (EABAIN_02060 or EABAIN_06650 or EABAIN_06655) and EABAIN_06000.
- Succinate + Ubiquinone-6 -> Fumarate + Ubiquinol-6 in the cytosol. Succinic dehydrogenase (EC 1.3.5.1), no gene assigned.
- Fumarate [cytosol] + mql7 [extracellular space] <-> Succinate [cytosol] + Menaquinone 7 [extracellular space]. succinate dehydrogenase (menaquinol 7:0 proton) (EC 1.3.5.1), encoded by (EABAIN_02060 or EABAIN_06650 or EABAIN_06655) and EABAIN_06000.
- Fumarate [cytosol] + methymenaquinol 7 [extracellular space] -> Succinate [cytosol] + methylmenaquinone 7 [extracellular space]. succinate dehydrogenase (methylmenaquinol 7: 0proton) (EC 1.3.5.1), encoded by (EABAIN_02060 or EABAIN_06650 or EABAIN_06655) and EABAIN_06000.
- H+ + NADH + 2-Demethylmenaquinone 8 -> NAD + 2-Demethylmenaquinol 8 in the cytosol. quinone reductase (EC 7.1.1.2, 1.6.5.3), encoded by EABAIN_00225 or EABAIN_01915.
- NAD [cytosol] + 3 H+ [extracellular space] + 2-Demethylmenaquinol 8 [cytosol] -> 4 H+ [cytosol] + NADH [cytosol] + 2-Demethylmenaquinone 8 [cytosol]. NADH dehydrogenase (demethylmenaquinone-8 & 3 protons) (periplasm) (EC 7.1.1.2, 1.6.5.3), encoded by EABAIN_01915.
- 3.8 H+ [cytosol] + NADH [cytosol] + 2-Demethylmenaquinone 8 [cytosol] -> NAD [cytosol] + 2.8 H+ [extracellular space] + 2-Demethylmenaquinol 8 [cytosol]. NADH dehydrogenase (demethylmenaquinone-8 & 2.8 protons) (EC 7.1.1.2, 1.6.5.3), encoded by EABAIN_01915.
- H+ + NADH + Menaquinone 8 -> NAD + Menaquinol 8 in the cytosol. NADH dehydrogenase (menaquinone-8 & 0 protons) (EC 7.1.1.2, 1.6.5.3), encoded by EABAIN_01915.
- NAD [cytosol] + 3 H+ [extracellular space] + Menaquinol 8 [cytosol] -> 4 H+ [cytosol] + NADH [cytosol] + Menaquinone 8 [cytosol]. NADH dehydrogenase (menaquinone-8 & 3 protons) (periplasm) (EC 7.1.1.2, 1.6.5.3), encoded by EABAIN_01915.
- 3 H+ [cytosol] + NADH [cytosol] + Menaquinone 8 [cytosol] -> NAD [cytosol] + 2 H+ [extracellular space] + Menaquinol 8 [cytosol]. NADH dehydrogenase (menaquinone-8 & 2 protons) (EC 7.1.1.2, 1.6.5.3), encoded by EABAIN_01915.

Genes: EABAIN_00225, EABAIN_01915, EABAIN_04430, EABAIN_04435, EABAIN_02060, EABAIN_06650, EABAIN_06655, EABAIN_06000

Subsystem: aerobic respiration III (alternative oxidase pathway)